# Metabolic pathways - Klebsiella sp. X13 (part 9 of 11)
KEGG pathway rao01100
Organism: Klebsiella sp. X13 (Prokaryotes > Bacteria > Enterobacteria > Klebsiella)
Genes are placed on KEGG's reference pathway by orthology. The organism may not use every step.

Further reactions:
UDP-N-acetylmuramoyl-L-alanyl-D-glutamyl-6-carboxy-L-lysyl-D-alanyl-D-alanine <=> Undecaprenyl-diphospho-N-acetylmuramoyl-L-alanyl-D-glutamyl-meso-2,6-diaminopimeloyl-D-alanyl-D-alanine. UDP-N-acetylmuramoyl-L-alanyl-D-glutamyl-6-carboxy-L-lysyl-D-alanyl-D-alanine + di-trans,poly-cis-Undecaprenyl phosphate <=> UMP + Undecaprenyl-diphospho-N-acetylmuramoyl-L-alanyl-D-glutamyl-meso-2,6-diaminopimeloyl-D-alanyl-D-alanine (R05630, EC 2.7.8.13). Catalysed by phospho-N-acetylmuramoyl-pentapeptide-transferase: DSD31_21430.
Undecaprenyl-diphospho-N-acetylmuramoyl-L-alanyl-D-glutamyl-meso-2,6-diaminopimeloyl-D-alanyl-D-alanine <=> Undecaprenyl-diphospho-N-acetylmuramoyl-(N-acetylglucosamine)-L-alanyl-D-glutamyl-meso-2,6-diaminopimeloyl-D-alanyl-D-alanine. Undecaprenyl-diphospho-N-acetylmuramoyl-L-alanyl-D-glutamyl-meso-2,6-diaminopimeloyl-D-alanyl-D-alanine + UDP-N-acetyl-alpha-D-glucosamine <=> Undecaprenyl-diphospho-N-acetylmuramoyl-(N-acetylglucosamine)-L-alanyl-D-glutamyl-meso-2,6-diaminopimeloyl-D-alanyl-D-alanine + UDP (R05032, EC 2.4.1.227). Catalysed by UDP-N-acetylglucosamine--N-acetylmuramyl-(pentapeptide) pyrophosphoryl-undecaprenol N-acetylglucosamine transferase: murG (DSD31_21415).
UDP-glucose <=> D-Glucose 1-phosphate. UDP-glucose + H2O <=> UMP + D-Glucose 1-phosphate (R00287, EC 3.6.1.9). Catalysed by nucleoside triphosphate diphosphatase: DSD31_05150.
Sucrose <=> D-Glucose + D-Fructose. Sucrose + H2O <=> D-Fructose + D-Glucose (R00801, EC 3.2.1.20, 3.2.1.26). Catalysed by alpha-glucosidase: DSD31_17345, DSD31_20090; beta-fructofuranosidase: DSD31_04730, DSD31_19070.
alpha,alpha-Trehalose <=> D-Glucose. alpha,alpha-Trehalose + H2O <=> 2 D-Glucose (R00010, EC 3.2.1.28). Catalysed by alpha,alpha-trehalase: DSD31_01315, DSD31_09790.
UDP-glucose <=> alpha,alpha'-Trehalose 6-phosphate. UDP-glucose + alpha-D-Glucose 6-phosphate <=> UDP + alpha,alpha'-Trehalose 6-phosphate (R02737, EC 2.4.1.15). Catalysed by trehalose 6-phosphate synthase: DSD31_09220.
alpha,alpha'-Trehalose 6-phosphate <=> D-Glucose. H2O + alpha,alpha'-Trehalose 6-phosphate <=> D-Glucose + D-Glucose 6-phosphate (R00837, EC 3.2.1.122, 3.2.1.93). Catalysed by trehalose-6-phosphate hydrolase: treC (DSD31_23140); maltose-6'-phosphate glucosidase: DSD31_00095.
alpha,alpha'-Trehalose 6-phosphate <=> alpha,alpha-Trehalose. alpha,alpha'-Trehalose 6-phosphate + H2O <=> alpha,alpha-Trehalose + Orthophosphate (R02778, EC 3.1.3.12). Catalysed by trehalose 6-phosphate phosphatase: DSD31_09215.
UDP-glucose <=> Cellulose. UDP-glucose + Cellulose <=> UDP + Cellulose (R02889, EC 2.4.1.12). Catalysed by cellulose synthase (UDP-forming): bcsA (DSD31_01185), DSD31_01245.
Cellobiose <=> D-Glucose. Cellobiose + H2O <=> 2 D-Glucose (R00306, EC 3.2.1.21). Catalysed by beta-glucosidase: DSD31_08065, DSD31_14910.
Cellodextrin <=> Cellobiose. Cellodextrin + (n-2) H2O <=> (n-2) D-Glucose + Cellobiose (R02887, EC 3.2.1.21). Catalysed by beta-glucosidase: DSD31_08065, DSD31_14910.
beta-D-Glucoside <=> D-Glucose. beta-D-Glucoside + H2O <=> D-Glucose + ROH (R03527, EC 3.2.1.21). Catalysed by beta-glucosidase: DSD31_08065, DSD31_14910.
D-Glucuronolactone <=> D-Glucarate. D-Glucuronolactone + NAD+ + 2 H2O <=> D-Glucarate + NADH + H+ (R02957, EC 1.2.1.3). Catalysed by aldehyde dehydrogenase (NAD+): DSD31_07430.
D-Glucarate <=> 5-Dehydro-4-deoxy-D-glucarate. D-Glucarate <=> 5-Dehydro-4-deoxy-D-glucarate + H2O (R02752, EC 4.2.1.40). Catalysed by glucarate dehydratase: gudD (DSD31_05125).
5-Dehydro-4-deoxy-D-glucarate <=> 2-Hydroxy-3-oxopropanoate. 5-Dehydro-4-deoxy-D-glucarate <=> Pyruvate + 2-Hydroxy-3-oxopropanoate (R02754, EC 4.1.2.20). Catalysed by 2-dehydro-3-deoxyglucarate aldolase: DSD31_03125.
D-Glucarate <=> 2-Dehydro-3-deoxy-D-glucarate. D-Glucarate <=> 2-Dehydro-3-deoxy-D-glucarate + H2O (R08056, EC 4.2.1.40). Catalysed by glucarate dehydratase: gudD.
L-Gulonate <=> D-Fructuronate. L-Gulonate + NAD+ <=> D-Fructuronate + NADH + H+ (R10848, EC 1.1.1.380). Catalysed by L-gulonate 5-dehydrogenase: DSD31_12085.
3-Dehydro-L-gulonate <=> (4R,5S)-4,5,6-Trihydroxy-2,3-dioxohexanoate. 3-Dehydro-L-gulonate + NAD+ <=> (4R,5S)-4,5,6-Trihydroxy-2,3-dioxohexanoate + NADH + H+ (R02637, EC 1.1.1.130). Catalysed by 3-dehydro-L-gulonate 2-dehydrogenase: DSD31_00925.
3-Dehydro-L-gulonate <=> (4R,5S)-4,5,6-Trihydroxy-2,3-dioxohexanoate. 3-Dehydro-L-gulonate + NADP+ <=> (4R,5S)-4,5,6-Trihydroxy-2,3-dioxohexanoate + NADPH + H+ (R02639, EC 1.1.1.130). Catalysed by 3-dehydro-L-gulonate 2-dehydrogenase: DSD31_00925.
3-Dehydro-L-gulonate <=> 3-Dehydro-L-gulonate 6-phosphate. 3-Dehydro-L-gulonate + ATP <=> 3-Dehydro-L-gulonate 6-phosphate + ADP (R07127, EC 2.7.1.53). Catalysed by L-xylulokinase: DSD31_00905.
L-Xylulose <=> L-Xylulose 5-phosphate. ATP + L-Xylulose <=> ADP + L-Xylulose 5-phosphate (R01901, EC 2.7.1.53). Catalysed by L-xylulokinase: DSD31_00905.
L-Xylulose <=> L-Xylulose 1-phosphate. ATP + L-Xylulose <=> ADP + L-Xylulose 1-phosphate (R01902, EC 2.7.1.5). Catalysed by rhamnulokinase: DSD31_25295.
L-Xylulose 1-phosphate <=> Glycolaldehyde. L-Xylulose 1-phosphate <=> Glycerone phosphate + Glycolaldehyde (R01785, EC 4.1.2.19). Catalysed by rhamnulose-1-phosphate aldolase: DSD31_25305.
L-Arabinose <=> L-Ribulose (R01761, EC 5.3.1.4). Catalysed by L-arabinose isomerase: DSD31_02610, DSD31_02615, DSD31_21565.
O-Succinyl-L-homoserine <=> 2-Oxobutanoate. O-Succinyl-L-homoserine + H2O <=> 2-Oxobutanoate + Succinate + Ammonia (R00999, EC 2.5.1.48). Catalysed by cystathionine gamma-synthase: DSD31_25190.
O-Succinyl-L-homoserine <=> L-Homocysteine. O-Succinyl-L-homoserine + Hydrogen sulfide <=> L-Homocysteine + Succinate (R01288, EC 2.5.1.48). Catalysed by cystathionine gamma-synthase: DSD31_25190.
Toluate <=> cis-1,2-Dihydroxy-4-methylcyclohexa-3,5-diene-1-carboxylate. Toluate + Oxygen + NADPH + H+ <=> cis-1,2-Dihydroxy-4-methylcyclohexa-3,5-diene-1-carboxylate + NADP+ (R05291, EC 1.14.12.-). Catalysed by benzoate/toluate 1,2-dioxygenase subunit alpha: DSD31_13390; benzoate/toluate 1,2-dioxygenase subunit beta: benB; benzoate/toluate 1,2-dioxygenase reductase component: DSD31_13380.
cis-1,2-Dihydroxy-4-methylcyclohexa-3,5-diene-1-carboxylate <=> 4-Methylcatechol. cis-1,2-Dihydroxy-4-methylcyclohexa-3,5-diene-1-carboxylate + NADP+ <=> 4-Methylcatechol + CO2 + NADPH + H+ (R05293, EC 1.3.1.67). Catalysed by dihydroxycyclohexadiene carboxylate dehydrogenase: DSD31_13375.
Indolepyruvate <=> Indole-3-acetaldehyde. Indolepyruvate <=> Indole-3-acetaldehyde + CO2 (R01974, EC 4.1.1.74). Catalysed by indolepyruvate decarboxylase: DSD31_07120.
Indole-3-acetaldehyde <=> Indole-3-acetate. Indole-3-acetaldehyde + NAD+ + H2O <=> Indole-3-acetate + NADH + H+ (R02678, EC 1.2.1.3). Catalysed by aldehyde dehydrogenase (NAD+): DSD31_07430.
(Indol-3-yl)acetamide <=> Indole-3-acetate. (Indol-3-yl)acetamide + H2O <=> Indole-3-acetate + Ammonia (R03096, EC 3.5.1.4). Catalysed by amidase: DSD31_04585, DSD31_18775.
Phenylacetyl-CoA <=> Phenylacetic acid. Phenylacetyl-CoA + H2O <=> Phenylacetic acid + CoA (R09840, EC 3.1.2.-). Catalysed by acyl-CoA thioesterase: paaD (DSD31_14130).
3,4-Dihydroxyphenylacetaldehyde <=> 3,4-Dihydroxyphenylacetate. 3,4-Dihydroxyphenylacetaldehyde + NAD+ + H2O <=> 3,4-Dihydroxyphenylacetate + NADH + H+ (R03300, EC 1.2.1.39). Catalysed by phenylacetaldehyde dehydrogenase: DSD31_14200, DSD31_18930.
Formylanthranilate <=> Anthranilate. Formylanthranilate + H2O <=> Formate + Anthranilate (R00988, EC 3.5.1.9). Catalysed by arylformamidase: DSD31_19255.
3-Hydroxyanthranilate <=> Cinnavalininate. 2 3-Hydroxyanthranilate + 4 Oxygen <=> Cinnavalininate + 2 Superoxide + 2 Hydrogen peroxide + 2 H+ (R02670, EC 1.11.1.21, 1.11.1.6). Catalysed by catalase: DSD31_15065; catalase-peroxidase: katG.
Nicotinate D-ribonucleotide <=> Nicotinate. Nicotinate D-ribonucleotide + Diphosphate + ADP + Orthophosphate <=> Nicotinate + 5-Phospho-alpha-D-ribose 1-diphosphate + ATP + H2O + H+ (R01724, EC 6.3.4.21). Catalysed by nicotinate phosphoribosyltransferase: pncB (DSD31_16730).
Nicotinate <=> Nicotinamide. Nicotinamide + H2O <=> Nicotinate + Ammonia (R01268, EC 3.5.1.19). Catalysed by nicotinamidase/pyrazinamidase: DSD31_15245.
Nicotinate D-ribonucleotide <=> Deamino-NAD+. Deamino-NAD+ + H2O <=> AMP + Nicotinate D-ribonucleotide (R03004, EC 3.6.1.22, 3.6.1.9). Catalysed by NAD+ diphosphatase: DSD31_24475; nucleoside triphosphate diphosphatase: DSD31_05150.
Nicotinate D-ribonucleotide <=> Nicotinate D-ribonucleoside. Nicotinate D-ribonucleotide + H2O <=> Nicotinate D-ribonucleoside + Orthophosphate (R03346, EC 3.1.3.5). Catalysed by 5'-nucleotidase: DSD31_18115; 5'/3'-nucleotidase: DSD31_05270, surE; 5'-nucleotidase / UDP-sugar diphosphatase: DSD31_19490.
Nicotinate D-ribonucleoside <=> Nicotinate. Nicotinate D-ribonucleoside + Orthophosphate <=> Nicotinate + alpha-D-Ribose 1-phosphate + H+ (R02295, EC 2.4.2.1). Catalysed by purine-nucleoside phosphorylase: deoD.
NAD+ <=> NADP+. ATP + NAD+ <=> ADP + NADP+ (R00104, EC 2.7.1.23). Catalysed by NAD+ kinase: DSD31_06155.
NAD+ <=> NADP+. NADPH + NAD+ <=> NADP+ + NADH (R00112, EC 1.6.1.1). Catalysed by NAD(P) transhydrogenase: DSD31_25110.
NAD+ <=> Nicotinamide. NAD+ + Histone N6-acetyl-L-lysine + H2O <=> Nicotinamide + Histone-L-lysine + O-Acetyl-ADP-ribose + H+ (R10633, EC 2.3.1.286). Catalysed by NAD-dependent protein deacetylase/lipoamidase: DSD31_15670.
NAD+ <=> Nicotinamide. NAD+ + Protein N6-acetyl-L-lysine + H2O <=> Nicotinamide + Protein lysine + O-Acetyl-ADP-ribose + H+ (R10634, EC 2.3.1.286). Catalysed by NAD-dependent protein deacetylase/lipoamidase: DSD31_15670.
NAD+ <=> NADP+. NADPH + NAD+ + H+ <=> NADP+ + NADH + H+ (R13176, EC 7.1.1.1). Catalysed by proton-translocating NAD(P)+ transhydrogenase subunit alpha: pntA (DSD31_11745); proton-translocating NAD(P)+ transhydrogenase subunit beta: DSD31_11750.
dGDP <=> dGTP. dGTP + Pyruvate <=> dGDP + Phosphoenolpyruvate (R01858, EC 2.7.1.40). Catalysed by pyruvate kinase: pyk, DSD31_10650.
dGDP <=> dGMP. ATP + dGMP <=> ADP + dGDP (R02090, EC 2.7.4.8). Catalysed by guanylate kinase: DSD31_00610.
dCDP <=> dCMP. ATP + dCMP <=> ADP + dCDP (R01665, EC 2.7.4.25). Catalysed by CMP/dCMP kinase: DSD31_16840.
L-Alanine <=> D-Alanine (R00401, EC 5.1.1.1). Catalysed by alanine racemase: alr (DSD31_09690), alr (DSD31_24150).
(1R,6S)-1,6-Dihydroxycyclohexa-2,4-diene-1-carboxylate <=> Benzoate. Benzoate + NADPH + H+ + Oxygen <=> (1R,6S)-1,6-Dihydroxycyclohexa-2,4-diene-1-carboxylate + NADP+ (R05622, EC 1.14.12.10). Catalysed by benzoate/toluate 1,2-dioxygenase subunit alpha: DSD31_13390; benzoate/toluate 1,2-dioxygenase subunit beta: benB; benzoate/toluate 1,2-dioxygenase reductase component: DSD31_13380.
Formate <=> CO2. Formate + NAD+ <=> H+ + CO2 + NADH (R00519, EC 1.17.1.9). Catalysed by formate dehydrogenase major subunit: DSD31_25415, fdnG (DSD31_25420); formate dehydrogenase iron-sulfur subunit: fdxH (DSD31_25425); formate dehydrogenase subunit gamma: DSD31_25430.
4-Guanidinobutanamide <=> 4-Guanidinobutanoate. 4-Guanidinobutanamide + H2O <=> 4-Guanidinobutanoate + Ammonia (R03180, EC 3.5.1.4). Catalysed by amidase: DSD31_04585, DSD31_18775.
4-Guanidinobutanoate <=> 4-Aminobutanoate. 4-Guanidinobutanoate + H2O <=> 4-Aminobutanoate + Urea (R01990, EC 3.5.3.7). Catalysed by guanidinobutyrase: speB (DSD31_05935).
L-Arginine <=> D-Arginine (R00567, EC 5.1.1.10). Catalysed by amino-acid racemase: DSD31_04770.
Indole <=> L-Tryptophan. L-Tryptophan + H2O <=> Indole + Pyruvate + Ammonia (R00673, EC 4.1.99.1). Catalysed by tryptophanase: tnaA (DSD31_22580).
Indole <=> L-Tryptophan. L-Serine + Indole <=> L-Tryptophan + H2O (R00674, EC 4.2.1.20). Catalysed by tryptophan synthase alpha chain: DSD31_14960; tryptophan synthase beta chain: trpB.
3-Dehydroshikimate <=> Shikimate. Shikimate + PQQ <=> 3-Dehydroshikimate + PQQH2 (R02415, EC 1.1.5.8). Catalysed by quinate dehydrogenase (quinone): DSD31_11090, DSD31_13915.
Pyridoxal phosphate <=> Pyridoxamine phosphate. Pyridoxamine phosphate + H2O + Oxygen <=> Pyridoxal phosphate + Ammonia + Hydrogen peroxide (R00277, EC 1.4.3.5). Catalysed by pyridoxamine 5'-phosphate oxidase: pdxH.
Pyridoxamine phosphate <=> Pyridoxamine. ATP + Pyridoxamine <=> ADP + Pyridoxamine phosphate (R02493, EC 2.7.1.35). Catalysed by pyridoxine kinase: DSD31_06970, DSD31_11525.
D-Gluconic acid <=> D-Glucono-1,5-lactone. D-Glucono-1,5-lactone + H2O <=> D-Gluconic acid (R01519, EC 3.1.1.17). Catalysed by gluconolactonase: DSD31_00930.
D-Glucono-1,5-lactone <=> D-Glucose. D-Glucose + Ubiquinone <=> D-Glucono-1,5-lactone + Ubiquinol (R06620, EC 1.1.5.2). Catalysed by quinoprotein glucose dehydrogenase: DSD31_21220.
D-Gluconic acid <=> 6-Phospho-D-gluconate. ATP + D-Gluconic acid <=> ADP + 6-Phospho-D-gluconate (R01737, EC 2.7.1.12). Catalysed by gluconokinase: DSD31_01770, DSD31_21690.
2-Dehydro-3-deoxy-D-gluconate <=> (4S)-4,6-Dihydroxy-2,5-dioxohexanoate. 2-Dehydro-3-deoxy-D-gluconate + NAD+ <=> (4S)-4,6-Dihydroxy-2,5-dioxohexanoate + NADH + H+ (R01542, EC 1.1.1.127). Catalysed by 2-dehydro-3-deoxy-D-gluconate 5-dehydrogenase: kduD (DSD31_04710), kduD (DSD31_15045).
O-Phospho-L-serine <=> L-Cysteine. O-Phospho-L-serine + Hydrogen sulfide <=> L-Cysteine + Orthophosphate (R07274, EC 2.5.1.47). Catalysed by cysteine synthase: DSD31_19745.
Thiamine <=> 5-(2-Hydroxyethyl)-4-methylthiazole + 4-Amino-5-hydroxymethyl-2-methylpyrimidine. Thiamine + H2O <=> 4-Amino-5-hydroxymethyl-2-methylpyrimidine + 5-(2-Hydroxyethyl)-4-methylthiazole + H+ (R02133, EC 3.5.99.2). Catalysed by thiaminase (transcriptional activator TenA): DSD31_12480.
Thiamine <=> Thiamin monophosphate. ATP + Thiamine <=> ADP + Thiamin monophosphate (R02134, EC 2.7.1.89). Catalysed by thiamine kinase: DSD31_15745.
4-Amino-5-aminomethyl-2-methylpyrimidine <=> 4-Amino-5-hydroxymethyl-2-methylpyrimidine. 4-Amino-5-aminomethyl-2-methylpyrimidine + H2O <=> 4-Amino-5-hydroxymethyl-2-methylpyrimidine + Ammonia (R09993, EC 3.5.99.2). Catalysed by thiaminase (transcriptional activator TenA): DSD31_12480.
Thymine <=> Thymidine. Thymidine + Orthophosphate <=> Thymine + 2-Deoxy-D-ribose 1-phosphate (R01570, EC 2.4.2.2, 2.4.2.4). Catalysed by thymidine phosphorylase: deoA (DSD31_21990); purine/pyrimidine-nucleoside phosphorylase: DSD31_20140.
Thymidine <=> dTMP. ATP + Thymidine <=> ADP + dTMP (R01567, EC 2.7.1.21). Catalysed by thymidine kinase: DSD31_10370.
dTTP <=> dTMP. dTTP + H2O <=> dTMP + Diphosphate (R11323, EC 3.6.1.9, 3.6.1.-). Catalysed by nucleoside triphosphate diphosphatase: DSD31_05150; nucleoside triphosphate pyrophosphatase: DSD31_02540.
dTMP <=> Thymine. dTMP + H2O <=> Thymine + 2-Deoxy-D-ribose 1-phosphate (R12956, EC 3.2.2.10). Catalysed by pyrimidine/purine-5'-nucleotide nucleosidase: DSD31_05085.
Thymidine <=> dTMP. dTMP + H2O <=> Thymidine + Orthophosphate (R01569, EC 3.1.3.5, 3.1.3.89, 3.1.3.-). Catalysed by 5'-nucleotidase: DSD31_18115; 5'/3'-nucleotidase: DSD31_05270, surE; 5'-deoxynucleotidase: DSD31_07480; pyrimidine 5'-nucleotidase: DSD31_22025; 5'-nucleotidase / UDP-sugar diphosphatase: DSD31_19490.
7,8-Diaminononanoate <=> 8-Amino-7-(carboxyamino)nonanoate. 7,8-Diaminononanoate + CO2 <=> 8-Amino-7-(carboxyamino)nonanoate (R12933, EC 6.3.3.3). Catalysed by dethiobiotin synthetase: DSD31_12025, DSD31_17610.
3-Hydroxypimeloyl-CoA <=> 3-Oxopimeloyl-CoA. 3-Hydroxypimeloyl-CoA + NAD+ <=> 3-Oxopimeloyl-CoA + NADH + H+ (R05305, EC 1.1.1.35). Catalysed by 3-hydroxyacyl-CoA dehydrogenase / enoyl-CoA hydratase / 3-hydroxybutyryl-CoA epimerase: fadJ; 3-hydroxyacyl-CoA dehydrogenase / enoyl-CoA hydratase / 3-hydroxybutyryl-CoA epimerase / enoyl-CoA isomerase: fadB.
3-Oxopimeloyl-CoA <=> Glutaryl-CoA. 3-Oxopimeloyl-CoA + CoA <=> Glutaryl-CoA + Acetyl-CoA (R05586, EC 2.3.1.16). Catalysed by acetyl-CoA acyltransferase: fadI, fadA.
Biotin <=> Biotinyl-5'-AMP. ATP + Biotin <=> Diphosphate + Biotinyl-5'-AMP (R01074, EC 6.3.4.15). Catalysed by BirA family transcriptional regulator, biotin operon repressor / biotin---[acetyl-CoA-carboxylase] ligase: DSD31_24615.
Biotinyl-5'-AMP <=> Holo-[carboxylase]. Biotinyl-5'-AMP + Apo-[carboxylase] <=> AMP + Holo-[carboxylase] (R05145, EC 6.3.4.15). Catalysed by BirA family transcriptional regulator, biotin operon repressor / biotin---[acetyl-CoA-carboxylase] ligase: DSD31_24615.
(S)-Allantoin <=> (R)(-)-Allantoin (R03925, EC 5.1.99.3). Catalysed by allantoin racemase: DSD31_16330.
Allantoate <=> (S)-Ureidoglycine. Allantoate + H2O <=> (S)-Ureidoglycine + Ammonia + CO2 (R02423, EC 3.5.3.9). Catalysed by allantoate deiminase: hpxK (DSD31_16270).
Urea <=> Urea-1-carboxylate. ATP + Urea + HCO3- <=> ADP + Orthophosphate + Urea-1-carboxylate (R00774, EC 6.3.4.6). Catalysed by urea/guanidine carboxylase: uca (DSD31_13110).
Urea-1-carboxylate <=> CO2. Urea-1-carboxylate + H2O <=> 2 CO2 + 2 Ammonia (R00005, EC 3.5.1.54). Catalysed by allophanate hydrolase: atzF (DSD31_13105).
Urea <=> HCO3-. Urea + 2 H2O <=> HCO3- + 2 Ammonia (R13420, EC 3.5.1.5). Catalysed by urease subunit alpha: ureC (DSD31_03435); urease subunit beta: DSD31_03440; urease subunit gamma: DSD31_03445.
HCO3- <=> CO2. HCO3- + H+ <=> CO2 + H2O (R10092, EC 4.2.1.1). Catalysed by carbonic anhydrase: DSD31_11270, DSD31_21210.
(S)-Ureidoglycine <=> Glycine. (S)-Ureidoglycine + Glyoxylate <=> Glycine + Oxalureate (R10908, EC 2.6.1.112). Catalysed by (S)-ureidoglycine---glyoxylate transaminase: DSD31_16275.
Starch <=> Dextrin. Starch <=> Dextrin + Maltose (R02112, EC 3.2.1.1). Catalysed by alpha-amylase: DSD31_00965, DSD31_09060.
Maltodextrin <=> Maltose. Maltodextrin + H2O <=> Maltose (R11262, EC 3.2.1.1). Catalysed by alpha-amylase: DSD31_00965, DSD31_09060.
Maltose <=> D-Glucose. Maltose + H2O <=> 2 D-Glucose (R00028, EC 3.2.1.20). Catalysed by alpha-glucosidase: DSD31_17345, DSD31_20090.
Maltose <=> D-Glucose. Amylose + n D-Glucose <=> n Maltose (R05196, EC 2.4.1.25). Catalysed by 4-alpha-glucanotransferase: DSD31_01840.
Tetrahydrobiopterin <=> 7,8-Dihydrobiopterin. Tetrahydrobiopterin + NADP+ <=> 7,8-Dihydrobiopterin + NADPH + H+ (R11765, EC 1.5.1.3). Catalysed by dihydrofolate reductase: DSD31_21650.
O-Acetyl-L-serine <=> S-Sulfo-L-cysteine. O-Acetyl-L-serine + Thiosulfate <=> S-Sulfo-L-cysteine + Acetate (R03132, EC 2.5.1.144). Catalysed by S-sulfo-L-cysteine synthase (O-acetyl-L-serine-dependent): DSD31_06950.
Naringenin <=> Naringenin 7-O-beta-D-glucoside. Naringenin 7-O-beta-D-glucoside + H2O <=> Naringenin + beta-D-Glucose (R13081, EC 3.2.1.21). Catalysed by beta-glucosidase: DSD31_08065, DSD31_14910.
N-Acetylneuraminate <=> N-Acetyl-D-mannosamine. N-Acetylneuraminate <=> N-Acetyl-D-mannosamine + Pyruvate (R01811, EC 4.1.3.3). Catalysed by N-acetylneuraminate lyase: nanA (DSD31_02680).
Tyramine <=> 4-Hydroxyphenylacetaldehyde. Tyramine + H2O + Oxygen <=> 4-Hydroxyphenylacetaldehyde + Ammonia + Hydrogen peroxide (R02382, EC 1.4.3.21). Catalysed by primary-amine oxidase: DSD31_14180.
L-2,4-Diaminobutanoate <=> 1,3-Diaminopropane. L-2,4-Diaminobutanoate <=> 1,3-Diaminopropane + CO2 (R07650, EC 4.1.1.86). Catalysed by L-2,4-diaminobutyrate decarboxylase: DSD31_13030.
1,3-Diaminopropane <=> 3-Aminopropanal. 1,3-Diaminopropane + Oxygen + H2O <=> 3-Aminopropanal + Ammonia + Hydrogen peroxide (R03139, EC 1.4.3.21). Catalysed by primary-amine oxidase: DSD31_14180.
(S)-4-Hydroxymandelonitrile <=> Dhurrin. Dhurrin + H2O <=> (S)-4-Hydroxymandelonitrile + beta-D-Glucose (R10035, EC 3.2.1.21). Catalysed by beta-glucosidase: DSD31_08065, DSD31_14910.
Galactosylceramide <=> Sulfatide. Sulfatide + H2O <=> Galactosylceramide + Sulfate (R04856, EC 3.1.6.1). Catalysed by arylsulfatase: DSD31_18975.
Reduced FMN <=> FMN. Reduced FMN + NADP+ <=> FMN + NADPH + H+ (R05706, EC 1.5.1.38). Catalysed by FMN reductase: DSD31_16700.
Reduced FMN <=> Prenylated FMNH2. Dimethylallyl phosphate + Reduced FMN <=> Prenylated FMNH2 + Orthophosphate (R11225, EC 2.5.1.129). Catalysed by flavin prenyltransferase: DSD31_07360.
2-Hydroxyhepta-2,4-dienedioate <=> 2,4-Dihydroxyhept-2-enedioate. 2-Hydroxyhepta-2,4-dienedioate + H2O <=> 2,4-Dihydroxyhept-2-enedioate (R06897, EC 4.2.1.-). Catalysed by 2-oxo-hept-3-ene-1,7-dioate hydratase: hpaH (DSD31_22260).
2-Oxohept-3-enedioate <=> 2,4-Dihydroxyhept-2-enedioate. 2-Oxohept-3-enedioate + H2O <=> 2,4-Dihydroxyhept-2-enedioate (R04132, EC 4.2.1.-). Catalysed by 2-oxo-hept-3-ene-1,7-dioate hydratase: hpaH.
L-Ribulose 5-phosphate <=> L-Ribulose. ATP + L-Ribulose <=> ADP + L-Ribulose 5-phosphate (R02439, EC 2.7.1.16). Catalysed by L-ribulokinase: araB.
S-(Hydroxymethyl)glutathione <=> S-Formylglutathione. S-(Hydroxymethyl)glutathione + NAD+ <=> S-Formylglutathione + NADH + H+ (R06983, EC 1.1.1.284). Catalysed by S-(hydroxymethyl)glutathione dehydrogenase / alcohol dehydrogenase: DSD31_13920.
S-Formylglutathione <=> Formate. S-Formylglutathione + H2O <=> Formate + Glutathione (R00527, EC 3.1.2.12). Catalysed by S-formylglutathione hydrolase: fghA (DSD31_07950).
Molybdoenzyme molybdenum cofactor <=> Guanylyl molybdenum cofactor. Molybdoenzyme molybdenum cofactor + GTP <=> Guanylyl molybdenum cofactor + Diphosphate (R11581, EC 2.7.7.77). Catalysed by molybdenum cofactor guanylyltransferase: DSD31_25560.
Molybdoenzyme molybdenum cofactor <=> Cytidylyl molybdenum cofactor. Molybdoenzyme molybdenum cofactor + CTP <=> Cytidylyl molybdenum cofactor + Diphosphate (R11582, EC 2.7.7.76). Catalysed by molybdenum cofactor cytidylyltransferase: DSD31_11220.
Ureidoacrylate <=> Aminoacrylate. Ureidoacrylate + H2O <=> Aminoacrylate + Carbamate (R09980, EC 3.5.1.110). Catalysed by ureidoacrylate peracid hydrolase: rutB.
Dopamine <=> 3,4-Dihydroxyphenylacetaldehyde. Dopamine + H2O + Oxygen <=> 3,4-Dihydroxyphenylacetaldehyde + Ammonia + Hydrogen peroxide (R04300, EC 1.4.3.21). Catalysed by primary-amine oxidase: DSD31_14180.
5-Oxoproline <=> L-Glutamate. ATP + 5-Oxoproline + 2 H2O <=> ADP + Orthophosphate + L-Glutamate (R00251, EC 3.5.2.9). Catalysed by 5-oxoprolinase (ATP-hydrolysing) subunit A: DSD31_17960; 5-oxoprolinase (ATP-hydrolysing) subunit B: DSD31_17970; 5-oxoprolinase (ATP-hydrolysing) subunit C: DSD31_17965.
Propanoate <=> Propanoyl-CoA. ATP + Propanoate + CoA <=> AMP + Diphosphate + Propanoyl-CoA (R00925, EC 6.2.1.1). Catalysed by acetyl-CoA synthetase: acs.
Propanoate <=> Propanoyl-CoA. Acetyl-CoA + Propanoate <=> Acetate + Propanoyl-CoA (R00928, EC 2.8.3.1). Catalysed by propionate CoA-transferase: DSD31_08735.
Propanoate <=> Propanoyl phosphate. ATP + Propanoate <=> ADP + Propanoyl phosphate (R01353, EC 2.7.2.1, 2.7.2.15). Catalysed by acetate kinase: DSD31_07455; propionate kinase: DSD31_09915, DSD31_10085.
D-Galactosamine 6-phosphate <=> D-Tagatose 6-phosphate. D-Galactosamine 6-phosphate + H2O <=> D-Tagatose 6-phosphate + Ammonia (R08365, EC 3.5.99.-). Catalysed by D-galactosamine 6-phosphate deaminase/isomerase: DSD31_03075.
D-Tagatose 6-phosphate <=> D-Tagatose 1,6-bisphosphate. D-Tagatose 6-phosphate + ATP <=> D-Tagatose 1,6-bisphosphate + ADP (R03236, EC 2.7.1.11). Catalysed by 6-phosphofructokinase 1: pfkA, DSD31_25400; 6-phosphofructokinase 2: DSD31_10450.
D-Tagatose 1,6-bisphosphate <=> D-Glyceraldehyde 3-phosphate. D-Tagatose 1,6-bisphosphate <=> Glycerone phosphate + D-Glyceraldehyde 3-phosphate (R01069, EC 4.1.2.40). Catalysed by tagatose 1,6-diphosphate aldolase GatY/KbaY: kbaY (DSD31_03070); D-tagatose-1,6-bisphosphate aldolase subunit GatZ/KbaZ: DSD31_03105.
D-Tagatose 6-phosphate <=> D-Tagatose 1,6-bisphosphate. CTP + D-Tagatose 6-phosphate <=> CDP + D-Tagatose 1,6-bisphosphate (R03237, EC 2.7.1.11). Catalysed by 6-phosphofructokinase 1: pfkA, DSD31_25400; 6-phosphofructokinase 2: DSD31_10450.
D-Tagatose 6-phosphate <=> D-Tagatose 1,6-bisphosphate. UTP + D-Tagatose 6-phosphate <=> UDP + D-Tagatose 1,6-bisphosphate (R03238, EC 2.7.1.11). Catalysed by 6-phosphofructokinase 1: pfkA, DSD31_25400; 6-phosphofructokinase 2: DSD31_10450.
D-Tagatose 6-phosphate <=> D-Tagatose 1,6-bisphosphate. ITP + D-Tagatose 6-phosphate <=> IDP + D-Tagatose 1,6-bisphosphate (R03239, EC 2.7.1.11). Catalysed by 6-phosphofructokinase 1: pfkA, DSD31_25400; 6-phosphofructokinase 2: DSD31_10450.
myo-Inositol 4-phosphate <=> myo-Inositol. myo-Inositol 4-phosphate + H2O <=> myo-Inositol + Orthophosphate (R01186, EC 3.1.3.25). Catalysed by myo-inositol-1(or 4)-monophosphatase: DSD31_06540, DSD31_18465.
Glycerone <=> Glycerone phosphate. Phosphoenolpyruvate + Glycerone <=> Pyruvate + Glycerone phosphate (R01012, EC 2.7.1.121). Catalysed by phosphoenolpyruvate---glycerone phosphotransferase subunit DhaK: DSD31_03365; phosphoenolpyruvate---glycerone phosphotransferase subunit DhaL: DSD31_03360; phosphoenolpyruvate---glycerone phosphotransferase subunit DhaM: DSD31_03355.
Glycerone <=> Glycerol. Glycerol + NAD+ <=> Glycerone + NADH + H+ (R01034, EC 1.1.1.6). Catalysed by glycerol dehydrogenase: DSD31_03370, DSD31_25165.
4-Aminobutyraldehyde <=> 4-Aminobutanoate. 4-Aminobutyraldehyde + NADP+ + H2O <=> 4-Aminobutanoate + NADPH + H+ (R01986, EC 1.2.1.3). Catalysed by aldehyde dehydrogenase (NAD+): DSD31_07430.
4-Aminobutyraldehyde <=> 4-Aminobutanoate. 4-Aminobutyraldehyde + NAD+ + H2O <=> 4-Aminobutanoate + NADH + H+ (R02549, EC 1.2.1.19, 1.2.1.3). Catalysed by aldehyde dehydrogenase (NAD+): DSD31_07430; aminobutyraldehyde dehydrogenase: patD.
N-Methylputrescine <=> 1-Methylpyrrolinium. N-Methylputrescine + Oxygen + H+ <=> 1-Methylpyrrolinium + Hydrogen peroxide + Ammonia (R04027, EC 1.4.3.21). Catalysed by primary-amine oxidase: DSD31_14180.
Putrescine <=> N-Acetylputrescine. Acetyl-CoA + Putrescine <=> CoA + N-Acetylputrescine (R01154, EC 2.3.1.57). Catalysed by diamine N-acetyltransferase: DSD31_12060.
Putrescine <=> 4-Aminobutyraldehyde. Putrescine + 2-Oxoglutarate <=> 4-Aminobutyraldehyde + L-Glutamate (R01155, EC 2.6.1.82). Catalysed by putrescine aminotransferase: ygjG.
Putrescine <=> 4-Aminobutyraldehyde. Putrescine + Pyruvate <=> 4-Aminobutyraldehyde + L-Alanine (R08714, EC 2.6.1.113). Catalysed by putrescine---pyruvate transaminase: DSD31_03720.
5-Hydroxy-N-formylkynurenine <=> 5-Hydroxykynurenine. 5-Hydroxy-N-formylkynurenine + H2O <=> 5-Hydroxykynurenine + Formate (R04911, EC 3.5.1.9). Catalysed by arylformamidase: DSD31_19255.
3,4-Dihydroxymandelaldehyde <=> 3,4-Dihydroxyphenylethyleneglycol. 3,4-Dihydroxyphenylethyleneglycol + NAD+ <=> 3,4-Dihydroxymandelaldehyde + NADH + H+ (R04880, EC 1.1.1.1). Catalysed by S-(hydroxymethyl)glutathione dehydrogenase / alcohol dehydrogenase: DSD31_13920; acetaldehyde dehydrogenase / alcohol dehydrogenase: DSD31_10375; alcohol dehydrogenase, propanol-preferring: DSD31_13295; alcohol dehydrogenase: fucO (DSD31_25330).
Creatinine <=> Creatine. Creatinine + H2O <=> Creatine (R01884, EC 3.5.2.10). Catalysed by creatinine amidohydrolase: DSD31_09980.
Creatinine <=> N-Methylhydantoin. Creatinine + H2O <=> N-Methylhydantoin + Ammonia (R02922, EC 3.5.4.21). Catalysed by cytosine/creatinine deaminase: DSD31_02025, DSD31_09990, DSD31_18455.
L-Glutamate 5-semialdehyde <=> L-Glutamate. L-Glutamate 5-semialdehyde + NAD+ + H2O <=> L-Glutamate + NADH + H+ (R00245, EC 1.2.1.88). Catalysed by RHH-type transcriptional regulator, proline utilization regulon repressor / proline dehydrogenase / delta 1-pyrroline-5-carboxylate dehydrogenase: DSD31_16080.
3'-Phosphoadenylyl sulfate <=> Adenylyl sulfate. 3'-Phosphoadenylyl sulfate + H2O <=> Adenylyl sulfate + Orthophosphate (R00508, EC 3.1.3.7). Catalysed by 3'(2'), 5'-bisphosphate nucleotidase: DSD31_23335.
Parapyruvate <=> Pyruvate. Parapyruvate <=> 2 Pyruvate (R00008, EC 4.1.3.17). Catalysed by 4-hydroxy-4-methyl-2-oxoglutarate aldolase: ligK (DSD31_00330).
Galactitol <=> Galactitol 1-phosphate. Galactitol + Protein N(pi)-phospho-L-histidine <=> Galactitol 1-phosphate + Protein histidine (R05570, EC 2.7.1.200). Catalysed by galactitol PTS system EIIA component: DSD31_05890; galactitol PTS system EIIB component: DSD31_05880; galactitol PTS system EIIC component: DSD31_05885.
